AGORA2 Bifidobacterium breve UCC2003 NCIMB8807: Aminosugar metabolism
Organism: Bifidobacterium breve UCC2003 NCIMB8807
17 reactions and 17 genes.

- N-acetylneuraminate => N-acetyl-D-mannosamine + Pyruvate in the cytosol. N-Acetylneuraminate lyase (EC 4.1.3.3), no gene assigned.
- N-acetyl-D-glucosamine <=> N-acetyl-D-mannosamine in the cytosol. N-Acetylglucosamine 2-Epimerase (EC 5.1.3.8), encoded by 326426.7.peg.1246.
- N-acetyl-D-mannosamine + ATP => N-acetyl-D-mannosamine 6-phosphate(2-) + ADP + proton in the cytosol. N-Acetyl-D-Mannosamine Kinase (EC 2.7.1.60), encoded by 326426.7.peg.178.
- N-acetyl-D-mannosamine 6-phosphate(2-) <=> N-acetyl-D-glucosamine 6-phosphate(2-) in the cytosol. N-acetylmannosamine 6-phosphate epimerase (EC 5.1.3.9), encoded by 326426.7.peg.179.
- N-acetyl-D-glucosamine 6-phosphate(2-) + Water => Acetate + D-Glucosamine 6-phosphate in the cytosol. N-Acetylglucosamine-6-Phosphate Deacetylase (EC 3.5.1.25), encoded by 326426.7.peg.935 or 326426.7.peg.1356 or 326426.7.peg.187.
- D-Glucosamine 6-phosphate + Water => D-Fructose 6-phosphate + Ammonium in the cytosol. Glucosamine-6-Phosphate Deaminase (EC 3.5.99.6), encoded by 326426.7.peg.186 or 326426.7.peg.936 or 326426.7.peg.1357.
- D-Fructose 6-phosphate + L-glutamine => D-Glucosamine 6-phosphate + L-glutamate in the cytosol. Glutamine-Fructose-6-Phosphate Transaminase (EC 2.6.1.16), encoded by 326426.4.569.peg.
- N,N-diacetylchitobiose + Water <=> 2 N-acetyl-D-glucosamine in the cytosol. Hexosaminidase (EC 3.2.1.52), encoded by 326426.7.peg.798 or 326426.7.peg.799.
- N-acetyl-D-glucosamine + ATP => N-acetyl-D-glucosamine 6-phosphate(2-) + ADP + proton in the cytosol. N-Acetylglucosamine Kinase (EC 2.7.1.59), no gene assigned.
- ATP + D-Galactosamine => ADP + D-galactosamine-6-phosphate in the cytosol. hexokinase (D-galactosamine:ATP), no gene assigned.
- D-galactosamine-6-phosphate + Water => Ammonium + D-Tagatose 6-phosphate in the cytosol. Galactosamine-6-phosphate deaminase, no gene assigned.
- N-Acetyl-D-glucosamine 1-phosphate + proton + UTP => Diphosphate + UDP-N-acetyl-alpha-D-glucosamine(2-) in the cytosol. UDP-N-Acetylglucosamine Diphosphorylase (EC 2.7.7.23), encoded by 326426.4.843_5_4.peg.
- UDP-N-acetyl-alpha-D-glucosamine(2-) <=> UDP-N-acetyl-D-mannosamine in the cytosol. UDP-N-acetylglucosamine 2-epimerase (EC 5.1.3.14), no gene assigned.
- UDP-N-acetyl-D-mannosamine + Undecaprenyl diphospho N-acetyl-glucosamine <=> N-Acetyl-beta-D-mannosaminyl-1,4-N-acetyl-D- glucosaminyldiphosphoundecaprenol + proton + UDP in the cytosol. beta-1,4-N-acetylmannosaminyltransferase (EC 2.4.1.187), no gene assigned.
- UDP-N-acetyl-alpha-D-glucosamine(2-) <=> UDP-N-acetyl-D-galactosamine(2-) in the cytosol. UDP-N-Acetylglucosamine 4-Epimerase (EC 5.1.3.7), encoded by 326426.7.peg.48 or 326426.7.peg.1718.
- Phosphoenolpyruvate + UDP-N-acetyl-alpha-D-glucosamine(2-) <=> hydrogenphosphate + UDP-N-acetyl-3-O-(1-carboxyvinyl)-D-glucosamine in the cytosol. UDP-N-acetylglucosamine 1-carboxyvinyltransferase (EC 2.5.1.7), encoded by 326426.7.peg.1903.
- UDP-D-galactose(2-) => UDP-D-galacto-1,4-furanose in the cytosol. UDPgalactopyranose mutase (EC 5.4.99.9), encoded by 326426.7.peg.1935.

Genes: 326426.7.peg.1246, 326426.7.peg.935, 326426.7.peg.1356, 326426.7.peg.187, 326426.7.peg.798, 326426.7.peg.799, 326426.7.peg.179, 326426.7.peg.178, 326426.7.peg.186, 326426.7.peg.936, 326426.7.peg.1357, 326426.4.569.peg, 326426.7.peg.48, 326426.7.peg.1718, 326426.7.peg.1903, 326426.4.843_5_4.peg, 326426.7.peg.1935